One subsystem of Pseudomonas_SEED_model (Waschina/gapseqEval), a genome-scale metabolic model of an organism or community that the file does not name: 4 reactions and 2 genes.
The model file names no subsystems; reactions are grouped by the subsystem or pathway that their identifiers have in BiGG, VMH, KEGG or MetaCyc, so a group may be only a fragment of its pathway.

1. S-adenosyl-L-methionine:(S)-coclaurine-N-methyltransferase, EC 2.1.1.115, 2.1.1.140
   S-Adenosyl-L-methionine + (S)-Coclaurine <=> S-Adenosyl-homocysteine + H+ + (S)-N-Methylcoclaurine  (cytosol_0)
   Genes: 6666666.524384.peg.2712

2. (S)-Tetrahydrocolumbamine:oxigen oxidoreductase, EC 1.3.3.8
   2 O2 + H+ + Isocorypalmine <=> 2 H2O2 + Columbamine  (cytosol_0)
   Genes: 6666666.524384.peg.3236

3. tetrahydropalmatine:oxygen oxidoreductase, EC 1.3.3.8
   2 O2 + H+ + Tetrahydropalmatine <=> 2 H2O2 + Palmatine  (cytosol_0)
   Genes: 6666666.524384.peg.3236

4. (S)-Tetrahydroberberine:oxigen oxidoreductase, EC 1.3.3.8
   2 O2 + H+ + (S)-Canadine <=> 2 H2O2 + Berberine  (cytosol_0)
   Genes: 6666666.524384.peg.3236

Subsystem: Isoquinoline alkaloid biosynthesis